Mismatch repair - Alteromonas sp. Mac1
KEGG pathway ale03430
Organism: Alteromonas sp. Mac1 (Prokaryotes > Bacteria > other Gammaproteobacteria > Alteromonas)
Derived from the reference map by orthology, which does not show that the pathway is active here.
Class: Genetic Information Processing > Replication and repair

DNA mismatch repair (MMR) is a highly conserved biological pathway that plays a key role in maintaining genomic stability. MMR corrects DNA mismatches generated during DNA replication, thereby preventing mutations from becoming permanent in dividing cells. MMR also suppresses homologous recombination and was recently shown to play a role in DNA damage signaling. Defects in MMR are associated with genome-wide instability, predisposition to certain types of cancer including HNPCC, resistance to certain chemotherapeutic agents, and abnormalities in meiosis and sterility in mammalian systems. The Escherichia coli MMR pathway has been extensively studied and is well characterized. In E. coli, the mismatch-activated MutS-MutL-ATP complex licenses MutH to incise the nearest unmethylated GATC sequence. UvrD and an exonuclease generate a gap. This gap is filled by pol III and DNA ligase. The GATC sites are then methylated by Dam. Several human MMR proteins have been identified based on their homology to E. coli MMR proteins. These include human homologs of MutS and MutL. Although E. coli MutS and MutL proteins are homodimers, human MutS and MutL homologs are heterodimers. The role of hemimethylated dGATC sites as a signal for strand discrimination is not conserved from E. coli to human. Human MMR is presumed to be nick-directed in vivo, and is thought to discriminate daughter and template strands using a strand-specific nick.

## Genes
  AV939_04765: DNA mismatch repair protein MutS [K03555]
  AV939_18390: DNA mismatch repair protein [K03572]
  AV939_03165: DNA mismatch repair protein MutH [K03573]
  uvrD (AV939_01055): DNA helicase II [K03657; EC 5.6.2.4]
  AV939_07265: exodeoxyribonuclease I [K01141; EC 3.1.11.1]
  xseA (AV939_13475): exodeoxyribonuclease VII large subunit [K03601; EC 3.1.11.6]
  AV939_13050: exodeoxyribonuclease VII small subunit [K03602; EC 3.1.11.6]
  AV939_04000: single-stranded-DNA-specific exonuclease RecJ [K07462; EC 3.1.-.-]
  AV939_01200: single-stranded DNA-binding protein [K03111]
  dnaE (AV939_05110): DNA polymerase III subunit alpha [K02337; EC 2.7.7.7]
  AV939_00010: DNA polymerase III subunit beta [K02338; EC 2.7.7.7]
  AV939_12885: hypothetical protein [K02343; EC 2.7.7.7]
  AV939_06570: DNA polymerase III subunit delta [K02340; EC 2.7.7.7]
  AV939_06980: DNA polymerase III subunit delta [K02341; EC 2.7.7.7]
  AV939_07190: DNA polymerase III subunit epsilon [K02342; EC 2.7.7.7]
  AV939_17250: DNA polymerase III subunit epsilon [K02342; EC 2.7.7.7]
  AV939_16100: DNA polymerase III subunit chi [K02339; EC 2.7.7.7]
  ligA (AV939_10735): DNA ligase (NAD(+)) LigA [K01972; EC 6.5.1.2]
  AV939_02080: DNA adenine methylase [K06223; EC 2.1.1.72]
